Pathway: Metabolic pathways - Streptomyces argyrophylli (part 2 of 9)
KEGG pathway sarg01100
Organism: Streptomyces argyrophylli (Prokaryotes > Bacteria > Actinomycetota > Streptomyces)
Projected from a reference pathway through KEGG orthologs, so not all of it need apply to this organism.

Cobalamin biosynthesis, cobyrinate a,c-diamide => cobalamin (module M00122, complete in this genome)
5) Adenosyl cobinamide phosphate <=> Adenosine-GDP-cobinamide. Adenosyl cobinamide phosphate + GTP <=> Adenosine-GDP-cobinamide + Diphosphate (R05222, EC 2.7.7.62). Catalysed by adenosylcobinamide kinase / adenosylcobinamide-phosphate guanylyltransferase: HKX69_25085.
6) New starting compound: Dimethylbenzimidazole <=> N1-(5-Phospho-alpha-D-ribosyl)-5,6-dimethylbenzimidazole. Nicotinate D-ribonucleotide + Dimethylbenzimidazole <=> Nicotinate + N1-(5-Phospho-alpha-D-ribosyl)-5,6-dimethylbenzimidazole + H+ (R04148, EC 2.4.2.21). Catalysed by nicotinate-nucleotide--dimethylbenzimidazole phosphoribosyltransferase: cobT (HKX69_25075), cobT (HKX69_28470).
7) N1-(5-Phospho-alpha-D-ribosyl)-5,6-dimethylbenzimidazole <=> alpha-Ribazole. N1-(5-Phospho-alpha-D-ribosyl)-5,6-dimethylbenzimidazole + H2O <=> alpha-Ribazole + Orthophosphate (R04594, EC 3.1.3.73). Catalysed by ribonuclease H / adenosylcobalamin/alpha-ribazole phosphatase: HKX69_24450.
8) Adenosine-GDP-cobinamide + alpha-Ribazole <=> Cobamide coenzyme. Cobamide coenzyme + GMP <=> Adenosine-GDP-cobinamide + alpha-Ribazole (R05223, EC 2.7.8.26). Catalysed by adenosylcobinamide-GDP ribazoletransferase: HKX69_25055.

Gluconeogenesis, oxaloacetate => fructose-6P (module M00003, complete in this genome)
1) Oxaloacetate <=> Phosphoenolpyruvate. GTP + Oxaloacetate <=> GDP + Phosphoenolpyruvate + CO2 (R00431, EC 4.1.1.32). Catalysed by phosphoenolpyruvate carboxykinase (GTP): HKX69_12630. Alternatively: ITP + Oxaloacetate <=> IDP + Phosphoenolpyruvate + CO2 (R00726, EC 4.1.1.32). Catalysed by phosphoenolpyruvate carboxykinase (GTP): HKX69_12630.
2) Phosphoenolpyruvate <=> 2-Phospho-D-glycerate. Reaction R00658 (eno), as in step 9 of module M00001.
3) 2-Phospho-D-glycerate <=> 3-Phospho-D-glycerate. Reaction R01518 (HKX69_18840), as in step 8 of module M00001.
4) 3-Phospho-D-glycerate <=> 3-Phospho-D-glyceroyl phosphate. Reaction R01512 (HKX69_26315), as in step 7 of module M00001.
5) 3-Phospho-D-glyceroyl phosphate <=> D-Glyceraldehyde 3-phosphate. Reaction R01061 (gap, HKX69_32690), as in step 6 of module M00001.
6) D-Glyceraldehyde 3-phosphate <=> Glycerone phosphate. Reaction R01015 (HKX69_26320), as in step 5 of module M00001.
7) Glycerone phosphate + D-Glyceraldehyde 3-phosphate <=> D-Fructose 1,6-bisphosphate. Reaction R01068 (fbaA, HKX69_34690), as in step 4 of module M00001.
8) D-Fructose 1,6-bisphosphate <=> D-Fructose 6-phosphate. D-Fructose 1,6-bisphosphate + H2O <=> D-Fructose 6-phosphate + Orthophosphate (R00762, EC 3.1.3.11). Catalysed by fructose-1,6-bisphosphatase II: glpX (HKX69_12320).

C5 isoprenoid biosynthesis, non-mevalonate pathway (module M00096, complete in this genome)
1) D-Glyceraldehyde 3-phosphate + Pyruvate <=> 1-Deoxy-D-xylulose 5-phosphate. Pyruvate + D-Glyceraldehyde 3-phosphate <=> 1-Deoxy-D-xylulose 5-phosphate + CO2 (R05636, EC 2.2.1.7). Catalysed by 1-deoxy-D-xylulose-5-phosphate synthase: HKX69_04495, HKX69_07650.
2) 1-Deoxy-D-xylulose 5-phosphate <=> 2-C-Methyl-D-erythritol 4-phosphate. 2-C-Methyl-D-erythritol 4-phosphate + NADP+ <=> 1-Deoxy-D-xylulose 5-phosphate + NADPH + H+ (R05688, EC 1.1.1.267). Catalysed by 1-deoxy-D-xylulose-5-phosphate reductoisomerase: HKX69_09225.
3) 2-C-Methyl-D-erythritol 4-phosphate <=> 4-(Cytidine 5'-diphospho)-2-C-methyl-D-erythritol. 2-C-Methyl-D-erythritol 4-phosphate + CTP <=> 4-(Cytidine 5'-diphospho)-2-C-methyl-D-erythritol + Diphosphate (R05633, EC 2.7.7.60). Catalysed by 2-C-methyl-D-erythritol 4-phosphate cytidylyltransferase: HKX69_18885.
4) 4-(Cytidine 5'-diphospho)-2-C-methyl-D-erythritol <=> 2-Phospho-4-(cytidine 5'-diphospho)-2-C-methyl-D-erythritol. 4-(Cytidine 5'-diphospho)-2-C-methyl-D-erythritol + ATP <=> 2-Phospho-4-(cytidine 5'-diphospho)-2-C-methyl-D-erythritol + ADP (R05634, EC 2.7.1.148). Catalysed by 4-diphosphocytidyl-2-C-methyl-D-erythritol kinase: HKX69_20035.
5) 2-Phospho-4-(cytidine 5'-diphospho)-2-C-methyl-D-erythritol <=> 2-C-Methyl-D-erythritol 2,4-cyclodiphosphate. 2-Phospho-4-(cytidine 5'-diphospho)-2-C-methyl-D-erythritol <=> 2-C-Methyl-D-erythritol 2,4-cyclodiphosphate + CMP (R05637, EC 4.6.1.12). Catalysed by 2-C-methyl-D-erythritol 2,4-cyclodiphosphate synthase: HKX69_18890.
6) 2-C-Methyl-D-erythritol 2,4-cyclodiphosphate <=> 1-Hydroxy-2-methyl-2-butenyl 4-diphosphate. 2-C-Methyl-D-erythritol 2,4-cyclodiphosphate + 2 Reduced ferredoxin <=> 1-Hydroxy-2-methyl-2-butenyl 4-diphosphate + H2O + 2 Oxidized ferredoxin (R08689, EC 1.17.7.1). Catalysed by (E)-4-hydroxy-3-methylbut-2-enyl-diphosphate synthase: ispG (HKX69_04500), ispG (HKX69_09215). Alternatively: 1-Hydroxy-2-methyl-2-butenyl 4-diphosphate + H2O + Oxidized flavodoxin <=> 2-C-Methyl-D-erythritol 2,4-cyclodiphosphate + Reduced flavodoxin (R10859, EC 1.17.7.3). Catalysed by (E)-4-hydroxy-3-methylbut-2-enyl-diphosphate synthase: ispG.
7) 1-Hydroxy-2-methyl-2-butenyl 4-diphosphate <=> Isopentenyl diphosphate. 1-Hydroxy-2-methyl-2-butenyl 4-diphosphate + 2 Reduced ferredoxin + 2 H+ <=> Isopentenyl diphosphate + 2 Oxidized ferredoxin + H2O (R05884, EC 1.17.7.4). Catalysed by 4-hydroxy-3-methylbut-2-en-1-yl diphosphate reductase: HKX69_12290.
8) Isopentenyl diphosphate <=> Dimethylallyl diphosphate (R01123, EC 5.3.3.2). Catalysed by isopentenyl-diphosphate Delta-isomerase: idi (HKX69_04585).

Heme biosynthesis, bacteria, glutamyl-tRNA => coproporphyrin III => heme (module M00926, complete in this genome)
1) L-Glutamyl-tRNA(Glu) <=> (S)-4-Amino-5-oxopentanoate. L-Glutamyl-tRNA(Glu) + NADPH + H+ <=> (S)-4-Amino-5-oxopentanoate + tRNA(Glu) + NADP+ (R04109, EC 1.2.1.70). Catalysed by glutamyl-tRNA reductase: HKX69_14980.
2) (S)-4-Amino-5-oxopentanoate <=> 5-Aminolevulinate. 5-Aminolevulinate <=> (S)-4-Amino-5-oxopentanoate (R02272, EC 5.4.3.8). Catalysed by glutamate-1-semialdehyde 2,1-aminomutase: HKX69_08105, hemL (HKX69_14735), HKX69_32610.
3) 5-Aminolevulinate <=> Porphobilinogen. 2 5-Aminolevulinate <=> Porphobilinogen + 2 H2O (R00036, EC 4.2.1.24). Catalysed by porphobilinogen synthase: hemB (HKX69_14960).
4) Porphobilinogen <=> Hydroxymethylbilane. 4 Porphobilinogen + H2O <=> Hydroxymethylbilane + 4 Ammonia (R00084, EC 2.5.1.61). Catalysed by hydroxymethylbilane synthase: hemC (HKX69_14975), hemC (HKX69_32430).
5) Hydroxymethylbilane <=> Uroporphyrinogen III. Hydroxymethylbilane <=> Uroporphyrinogen III + H2O (R03165, EC 4.2.1.75). Catalysed by uroporphyrinogen-III synthase: HKX69_21085; uroporphyrinogen III methyltransferase / synthase: HKX69_14970.
6) Uroporphyrinogen III <=> Coproporphyrinogen III. Uroporphyrinogen III <=> Coproporphyrinogen III + 4 CO2 (R03197, EC 4.1.1.37). Catalysed by uroporphyrinogen decarboxylase: hemE (HKX69_07595).
7) Coproporphyrinogen III <=> Coproporphyrin III. Coproporphyrinogen III + 3 Oxygen <=> Coproporphyrin III + 3 Hydrogen peroxide (R04178, EC 1.3.3.15). Catalysed by protoporphyrinogen/coproporphyrinogen III oxidase: hemG (HKX69_07570).
8) Coproporphyrin III <=> Fe-coproporphyrin III. Fe-coproporphyrin III + 2 H+ <=> Coproporphyrin III + Fe2+ (R11329, EC 4.99.1.9). Catalysed by protoporphyrin/coproporphyrin ferrochelatase: HKX69_08395.
9) Fe-coproporphyrin III <=> Heme. Fe-coproporphyrin III + 2 Hydrogen peroxide <=> Heme + 2 CO2 + 4 H2O (R11522, EC 1.3.98.5). Catalysed by hydrogen peroxide-dependent heme synthase: HKX69_07565.

Deoxyribonucleotide biosynthesis, ADP/GDP/CDP/UDP => dATP/dGTP/dCTP/dUTP (module M00053, complete in this genome)
1) ADP <=> dADP. dADP + Thioredoxin disulfide + H2O <=> Thioredoxin + ADP (R02017, EC 1.17.4.1). Catalysed by ribonucleoside-diphosphate reductase alpha chain: HKX69_08660, HKX69_11510; ribonucleoside-diphosphate reductase beta chain: HKX69_11515.
2) dADP <=> dATP. ATP + dADP <=> ADP + dATP (R01137, EC 2.7.4.6). Catalysed by nucleoside-diphosphate kinase: ndk (HKX69_22985).
3) New starting compound: GDP <=> dGDP. dGDP + Thioredoxin disulfide + H2O <=> GDP + Thioredoxin (R02019, EC 1.17.4.1). Catalysed by ribonucleoside-diphosphate reductase alpha chain: HKX69_08660, HKX69_11510; ribonucleoside-diphosphate reductase beta chain: HKX69_11515.
4) dGDP <=> dGTP. ATP + dGDP <=> ADP + dGTP (R01857, EC 2.7.4.6). Catalysed by nucleoside-diphosphate kinase: ndk.
5) New starting compound: CDP <=> dCDP. dCDP + Thioredoxin disulfide + H2O <=> Thioredoxin + CDP (R02024, EC 1.17.4.1). Catalysed by ribonucleoside-diphosphate reductase alpha chain: HKX69_08660, HKX69_11510; ribonucleoside-diphosphate reductase beta chain: HKX69_11515.
6) dCDP <=> dCTP. ATP + dCDP <=> ADP + dCTP (R02326, EC 2.7.4.6). Catalysed by nucleoside-diphosphate kinase: ndk.
7) New starting compound: UDP <=> dUDP. dUDP + Thioredoxin disulfide + H2O <=> Thioredoxin + UDP (R02018, EC 1.17.4.1). Catalysed by ribonucleoside-diphosphate reductase alpha chain: HKX69_08660, HKX69_11510; ribonucleoside-diphosphate reductase beta chain: HKX69_11515.
8) dUDP <=> dUTP. ATP + dUDP <=> ADP + dUTP (R02331, EC 2.7.4.6). Catalysed by nucleoside-diphosphate kinase: ndk.

Siroheme biosynthesis, glutamyl-tRNA => siroheme (module M00846, complete in this genome)
1) L-Glutamyl-tRNA(Glu) <=> (S)-4-Amino-5-oxopentanoate. Reaction R04109 (HKX69_14980), as in step 1 of module M00926.
2) (S)-4-Amino-5-oxopentanoate <=> 5-Aminolevulinate. Reaction R02272 (HKX69_08105, hemL, HKX69_32610), as in step 2 of module M00926.
3) 5-Aminolevulinate <=> Porphobilinogen. Reaction R00036 (hemB), as in step 3 of module M00926.
4) Porphobilinogen <=> Hydroxymethylbilane. Reaction R00084 (hemC), as in step 4 of module M00926.
5) Hydroxymethylbilane <=> Uroporphyrinogen III. Reaction R03165 (HKX69_21085, HKX69_14970), as in step 5 of module M00926.
6) Uroporphyrinogen III <=> Precorrin 2. 2 S-Adenosyl-L-methionine + Uroporphyrinogen III <=> 2 S-Adenosyl-L-homocysteine + Precorrin 2 (R03194, EC 2.1.1.107). Catalysed by uroporphyrin-III C-methyltransferase / precorrin-2 dehydrogenase / sirohydrochlorin ferrochelatase: cobA (HKX69_28475); uroporphyrinogen III methyltransferase / synthase: HKX69_14970.
7) Precorrin 2 <=> Sirohydrochlorin. Precorrin 2 + NAD+ <=> Sirohydrochlorin + NADH + H+ (R03947, EC 1.3.1.76). Catalysed by uroporphyrin-III C-methyltransferase / precorrin-2 dehydrogenase / sirohydrochlorin ferrochelatase: cobA.
8) Sirohydrochlorin <=> Siroheme. Siroheme + 2 H+ <=> Fe2+ + Sirohydrochlorin (R02864, EC 4.99.1.4). Catalysed by uroporphyrin-III C-methyltransferase / precorrin-2 dehydrogenase / sirohydrochlorin ferrochelatase: cobA.

UDP-MurNAc biosynthesis, Fru-6P => UDP-MurNAc (module M00995, complete in this genome)
1) D-Fructose 6-phosphate <=> D-Glucosamine 6-phosphate. L-Glutamine + D-Fructose 6-phosphate <=> L-Glutamate + D-Glucosamine 6-phosphate (R00768, EC 2.6.1.16). Catalysed by glutamine---fructose-6-phosphate transaminase (isomerizing): glmS (HKX69_13855), glmS (HKX69_21815).
2) D-Glucosamine 6-phosphate <=> alpha-D-Glucosamine 1-phosphate. alpha-D-Glucosamine 1-phosphate <=> D-Glucosamine 6-phosphate (R02060, EC 5.4.2.10). Catalysed by phosphoglucosamine mutase: HKX69_13870.
3) alpha-D-Glucosamine 1-phosphate <=> N-Acetyl-alpha-D-glucosamine 1-phosphate. Acetyl-CoA + alpha-D-Glucosamine 1-phosphate <=> CoA + N-Acetyl-alpha-D-glucosamine 1-phosphate (R05332, EC 2.3.1.157). Catalysed by bifunctional UDP-N-acetylglucosamine pyrophosphorylase / glucosamine-1-phosphate N-acetyltransferase: glmU (HKX69_20150).
4) N-Acetyl-alpha-D-glucosamine 1-phosphate <=> UDP-N-acetyl-alpha-D-glucosamine. UTP + N-Acetyl-alpha-D-glucosamine 1-phosphate <=> Diphosphate + UDP-N-acetyl-alpha-D-glucosamine (R00416, EC 2.7.7.23). Catalysed by bifunctional UDP-N-acetylglucosamine pyrophosphorylase / glucosamine-1-phosphate N-acetyltransferase: glmU.
5) UDP-N-acetyl-alpha-D-glucosamine <=> UDP-N-acetyl-3-(1-carboxyvinyl)-D-glucosamine. Phosphoenolpyruvate + UDP-N-acetyl-alpha-D-glucosamine <=> UDP-N-acetyl-3-(1-carboxyvinyl)-D-glucosamine + Orthophosphate (R00660, EC 2.5.1.7). Catalysed by UDP-N-acetylglucosamine 1-carboxyvinyltransferase: HKX69_07730, HKX69_14770, murA (HKX69_21125).
6) UDP-N-acetyl-3-(1-carboxyvinyl)-D-glucosamine <=> UDP-N-acetylmuramate. UDP-N-acetylmuramate + NAD+ <=> UDP-N-acetyl-3-(1-carboxyvinyl)-D-glucosamine + NADH + H+ (R03191, EC 1.3.1.98). Catalysed by UDP-N-acetylmuramate dehydrogenase: HKX69_14190. Alternatively: UDP-N-acetylmuramate + NADP+ <=> UDP-N-acetyl-3-(1-carboxyvinyl)-D-glucosamine + NADPH + H+ (R03192, EC 1.3.1.98). Catalysed by UDP-N-acetylmuramate dehydrogenase: HKX69_14190.

Threonine biosynthesis, aspartate => homoserine => threonine (module M00018, complete in this genome)
1) L-Aspartate <=> 4-Phospho-L-aspartate. Reaction R00480 (HKX69_16085), as in step 1 of module M00016.
2) 4-Phospho-L-aspartate <=> L-Aspartate 4-semialdehyde. Reaction R02291 (HKX69_16080, HKX69_22755), as in step 2 of module M00016.
3) L-Aspartate 4-semialdehyde <=> L-Homoserine. L-Homoserine + NAD+ <=> L-Aspartate 4-semialdehyde + NADH + H+ (R01773, EC 1.1.1.3). Catalysed by homoserine dehydrogenase: HKX69_10990. Alternatively: L-Homoserine + NADP+ <=> L-Aspartate 4-semialdehyde + NADPH + H+ (R01775, EC 1.1.1.3). Catalysed by homoserine dehydrogenase: HKX69_10990.
4) L-Homoserine <=> O-Phospho-L-homoserine. ATP + L-Homoserine <=> ADP + O-Phospho-L-homoserine (R01771, EC 2.7.1.39). Catalysed by homoserine kinase: HKX69_10980.
5) O-Phospho-L-homoserine <=> L-Threonine. O-Phospho-L-homoserine + H2O <=> L-Threonine + Orthophosphate (R01466, EC 4.2.3.1). Catalysed by threonine synthase: HKX69_10985, HKX69_19075.

Lycopene biosynthesis, geranylgeranyl-PP => lycopene (module M00097, complete in this genome)
1) Geranylgeranyl diphosphate <=> Prephytoene diphosphate. 2 Geranylgeranyl diphosphate <=> Diphosphate + Prephytoene diphosphate (R02065, EC 2.5.1.32). Catalysed by 15-cis-phytoene synthase: HKX69_00875, hpnD (HKX69_04530).
2) Prephytoene diphosphate <=> 15-cis-Phytoene. Prephytoene diphosphate <=> Diphosphate + 15-cis-Phytoene (R04218, EC 2.5.1.32). Catalysed by 15-cis-phytoene synthase: HKX69_00875, hpnD.
3) 15-cis-Phytoene <=> 15,9'-dicis-Phytofluene. Reaction R09653. No gene is listed for this step.
4) 15,9'-dicis-Phytofluene <=> 9,15,9'-tricis-zeta-Carotene. Reaction R09654. No gene is listed for this step.
5) 9,15,9'-tricis-zeta-Carotene <=> 9,9'-dicis-zeta-Carotene. Reaction R09655. No gene is listed for this step.
6) 9,9'-dicis-zeta-Carotene <=> 7,9,9'-tricis-Neurosporene. Reaction R09656. No gene is listed for this step.
7) 7,9,9'-tricis-Neurosporene <=> 7,9,7',9'-tetracis-Lycopene. Reaction R09658. No gene is listed for this step.
8) 7,9,7',9'-tetracis-Lycopene <=> Lycopene. Reaction R07512. No gene is listed for this step.
9) From the product of step 2: 15-cis-Phytoene <=> all-trans-Phytofluene. 15-cis-Phytoene + Acceptor <=> all-trans-Phytofluene + Reduced acceptor (R09692, EC 1.3.99.28, 1.3.99.29, 1.3.99.31). Catalysed by phytoene desaturase: crtI (HKX69_00870).
10) all-trans-Phytofluene <=> all-trans-zeta-Carotene. all-trans-Phytofluene + Acceptor <=> all-trans-zeta-Carotene + Reduced acceptor (R04787, EC 1.3.99.28, 1.3.99.29, 1.3.99.31). Catalysed by phytoene desaturase: crtI.
11) all-trans-zeta-Carotene <=> all-trans-Neurosporene. all-trans-zeta-Carotene + Reduced acceptor + Oxygen <=> all-trans-Neurosporene + 2 H2O + Acceptor (R04798, EC 1.3.99.26, 1.3.99.28, 1.3.99.31). Catalysed by phytoene desaturase: crtI.
12) all-trans-Neurosporene <=> Lycopene. all-trans-Neurosporene + Reduced acceptor + Oxygen <=> Lycopene + Acceptor + 2 H2O (R04800, EC 1.3.99.26, 1.3.99.31). Catalysed by phytoene desaturase: crtI.

Purine degradation, xanthine => urea (module M00546, complete in this genome)
1) Xanthine <=> Urate. Xanthine + NAD+ + H2O <=> Urate + NADH + H+ (R02103, EC 1.17.1.4). Catalysed by xanthine dehydrogenase YagR molybdenum-binding subunit: HKX69_03865; xanthine dehydrogenase YagS FAD-binding subunit: HKX69_03870; xanthine dehydrogenase YagT iron-sulfur-binding subunit: HKX69_03875.
2) Urate <=> 5-Hydroxyisourate. Urate + Oxygen + H2O <=> 5-Hydroxyisourate + Hydrogen peroxide (R02106, EC 1.7.3.3). Catalysed by urate oxidase: pucL (HKX69_06795).
3) 5-Hydroxyisourate <=> 5-Hydroxy-2-oxo-4-ureido-2,5-dihydro-1H-imidazole-5-carboxylate. 5-Hydroxyisourate + H2O <=> 5-Hydroxy-2-oxo-4-ureido-2,5-dihydro-1H-imidazole-5-carboxylate (R06601, EC 3.5.2.17). Catalysed by 5-hydroxyisourate hydrolase: uraH (HKX69_06800).
4) 5-Hydroxy-2-oxo-4-ureido-2,5-dihydro-1H-imidazole-5-carboxylate <=> (S)-Allantoin. 5-Hydroxy-2-oxo-4-ureido-2,5-dihydro-1H-imidazole-5-carboxylate <=> (S)-Allantoin + CO2 (R06604, EC 4.1.1.97). Catalysed by 2-oxo-4-hydroxy-4-carboxy-5-ureidoimidazoline decarboxylase: uraD (HKX69_06805), HKX69_13150.
5) (S)-Allantoin <=> Allantoate. (S)-Allantoin + H2O <=> Allantoate (R02425, EC 3.5.2.5). Catalysed by allantoinase: allB (HKX69_06665).
6) Allantoate <=> Urea. Allantoate + H2O <=> (S)-Ureidoglycolate + Urea (R02422, EC 3.5.3.4). Catalysed by allantoicase: alc (HKX69_06660).

Pyrimidine deoxyribonucleotide biosynthesis, UDP => dTTP (module M00938, complete in this genome)
1) UDP <=> dUDP. Reaction R02018 (HKX69_08660, HKX69_11510, HKX69_11515), as in step 7 of module M00053.
2) dUDP <=> dUTP. Reaction R02331 (ndk), as in step 8 of module M00053.
3) dUTP <=> dUMP. dUTP + H2O <=> dUMP + Diphosphate (R02100, EC 3.6.1.23). Catalysed by dUTP diphosphatase: dut (HKX69_08350).
4) dUMP <=> dTMP. 5,10-Methylenetetrahydrofolate + dUMP + NADPH + H+ <=> Tetrahydrofolate + dTMP + NADP+ (R06613, EC 2.1.1.148). Catalysed by thymidylate synthase (FAD): HKX69_05685, HKX69_09000.
5) dTMP <=> dTDP. ATP + dTMP <=> ADP + dTDP (R02094, EC 2.7.4.9). Catalysed by dTMP kinase: HKX69_15535, HKX69_16475.
6) dTDP <=> dTTP. ATP + dTDP <=> ADP + dTTP (R02093, EC 2.7.4.6). Catalysed by nucleoside-diphosphate kinase: ndk.

Adenine ribonucleotide degradation, AMP => Urate (module M00958, complete in this genome)
1) AMP <=> IMP. Reaction R00181. No gene is listed for this step.
2) IMP <=> Inosine. IMP + H2O <=> Inosine + Orthophosphate (R01126, EC 3.1.3.5). Catalysed by 5'-nucleotidase: HKX69_18565; 5'-nucleotidase: HKX69_21575.
3) From the substrate of step 1: AMP <=> Adenosine. AMP + H2O <=> Adenosine + Orthophosphate (R00183, EC 3.1.3.5). Catalysed by 5'-nucleotidase: HKX69_18565; 5'-nucleotidase: HKX69_21575.
4) Adenosine <=> Inosine. Adenosine + H2O <=> Inosine + Ammonia (R01560, EC 3.5.4.4). Catalysed by adenosine deaminase: HKX69_12955, HKX69_14170, HKX69_32045, HKX69_32885; purine-nucleoside/S-methyl-5'-thioadenosine phosphorylase / adenosine deaminase: pgeF (HKX69_25545).
5) Inosine <=> Hypoxanthine. Inosine + Orthophosphate <=> Hypoxanthine + alpha-D-Ribose 1-phosphate (R01863, EC 2.4.2.1). Catalysed by purine-nucleoside phosphorylase: HKX69_12880; purine-nucleoside/S-methyl-5'-thioadenosine phosphorylase / adenosine deaminase: pgeF.
6) Hypoxanthine <=> Xanthine. Hypoxanthine + NAD+ + H2O <=> Xanthine + NADH + H+ (R01768, EC 1.17.1.4). Catalysed by xanthine dehydrogenase YagR molybdenum-binding subunit: HKX69_03865; xanthine dehydrogenase YagS FAD-binding subunit: HKX69_03870; xanthine dehydrogenase YagT iron-sulfur-binding subunit: HKX69_03875.
7) Xanthine <=> Urate. Reaction R02103 (HKX69_03865, HKX69_03870, HKX69_03875), as in step 1 of module M00546.

Menaquinone biosynthesis, futalosine pathway (module M00930, complete in this genome)
1) Chorismate <=> 3-[(1-Carboxyvinyl)oxy]benzoate. Chorismate <=> 3-[(1-Carboxyvinyl)oxy]benzoate + H2O (R10666, EC 4.2.1.151). Catalysed by chorismate dehydratase: HKX69_14580.
2) 3-[(1-Carboxyvinyl)oxy]benzoate <=> 6-Amino-6-deoxyfutalosine. S-Adenosyl-L-methionine + 3-[(1-Carboxyvinyl)oxy]benzoate + H2O <=> 6-Amino-6-deoxyfutalosine + L-Methionine + HCO3- (R10667, EC 2.5.1.120). Catalysed by aminodeoxyfutalosine synthase: mqnE (HKX69_14665).
3) 6-Amino-6-deoxyfutalosine <=> Futalosine. 6-Amino-6-deoxyfutalosine + H2O <=> Futalosine + Ammonia (R10695, EC 3.5.4.40). Catalysed by aminodeoxyfutalosine deaminase: HKX69_09335.
4) Futalosine <=> Dehypoxanthine futalosine. Futalosine + H2O <=> Dehypoxanthine futalosine + Hypoxanthine (R08587, EC 3.2.2.26). Catalysed by futalosine hydrolase: HKX69_19215.
5) Dehypoxanthine futalosine <=> Cyclic dehypoxanthine futalosine. Dehypoxanthine futalosine + S-Adenosyl-L-methionine <=> Cyclic dehypoxanthine futalosine + 5'-Deoxyadenosine + L-Methionine (R08588, EC 1.21.98.1). Catalysed by cyclic dehypoxanthinyl futalosine synthase: mqnC (HKX69_14570).
6) Cyclic dehypoxanthine futalosine <=> 1,4-Dihydroxy-6-naphthoate. Cyclic dehypoxanthine futalosine <=> 1,4-Dihydroxy-6-naphthoate + Glycerone (R08589, EC 4.1.99.29). Catalysed by 5,8-dihydroxy-2-naphthoate synthase: HKX69_19210.

Ornithine-ammonia cycle (module M00978, complete in this genome)
1) Ammonia <=> L-Glutamine. ATP + L-Glutamate + Ammonia <=> ADP + Orthophosphate + L-Glutamine (R00253, EC 6.3.1.2). Catalysed by glutamine synthetase: HKX69_04345, glnA (HKX69_24705), HKX69_24855, glnA (HKX69_24915), HKX69_28120.
2) L-Glutamine <=> Carbamoyl phosphate. 2 ATP + L-Glutamine + HCO3- + H2O <=> 2 ADP + Orthophosphate + L-Glutamate + Carbamoyl phosphate (R00575, EC 6.3.5.5). Catalysed by carbamoyl-phosphate synthase large subunit: carB (HKX69_28845); carbamoyl-phosphate synthase small subunit: carA (HKX69_28840).
3) Carbamoyl phosphate <=> L-Citrulline. Carbamoyl phosphate + L-Ornithine <=> Orthophosphate + L-Citrulline (R01398, EC 2.1.3.3). Catalysed by ornithine carbamoyltransferase: argF (HKX69_07870).
4) L-Citrulline <=> N-(L-Arginino)succinate. ATP + L-Citrulline + L-Aspartate <=> AMP + Diphosphate + N-(L-Arginino)succinate (R01954, EC 6.3.4.5). Catalysed by argininosuccinate synthase: HKX69_28380.
5) N-(L-Arginino)succinate <=> L-Arginine. N-(L-Arginino)succinate <=> Fumarate + L-Arginine (R01086, EC 4.3.2.1). Catalysed by argininosuccinate lyase: argH (HKX69_28385).
6) L-Arginine <=> CO2 + Ammonia. L-Arginine + 2 H2O <=> L-Ornithine + CO2 + 2 Ammonia (R13308, EC 3.5.3.27). Catalysed by arginine dihydrolase: HKX69_08150, HKX69_30235.

Ornithine biosynthesis, glutamate => ornithine (module M00028, complete in this genome)
1) L-Glutamate <=> N-Acetyl-L-glutamate. Acetyl-CoA + L-Glutamate <=> CoA + N-Acetyl-L-glutamate (R00259, EC 2.3.1.1). Catalysed by amino-acid N-acetyltransferase: HKX69_15235; glutamate N-acetyltransferase / amino-acid N-acetyltransferase: argJ (HKX69_28300).
2) N-Acetyl-L-glutamate <=> N-Acetyl-L-glutamate 5-phosphate. ATP + N-Acetyl-L-glutamate <=> ADP + N-Acetyl-L-glutamate 5-phosphate (R02649, EC 2.7.2.8). Catalysed by acetylglutamate kinase: argB (HKX69_28305).
3) N-Acetyl-L-glutamate 5-phosphate <=> N-Acetyl-L-glutamate 5-semialdehyde. N-Acetyl-L-glutamate 5-semialdehyde + Orthophosphate + NADP+ <=> N-Acetyl-L-glutamate 5-phosphate + NADPH + H+ (R03443, EC 1.2.1.38). Catalysed by N-acetyl-gamma-glutamyl-phosphate reductase: HKX69_28295.
4) N-Acetyl-L-glutamate 5-semialdehyde <=> N-Acetylornithine. N-Acetylornithine + 2-Oxoglutarate <=> N-Acetyl-L-glutamate 5-semialdehyde + L-Glutamate (R02283, EC 2.6.1.11). Catalysed by acetylornithine/N-succinyldiaminopimelate aminotransferase: HKX69_28310.
5) N-Acetylornithine <=> L-Ornithine. N-Acetylornithine + L-Glutamate <=> L-Ornithine + N-Acetyl-L-glutamate (R02282, EC 2.3.1.35). Catalysed by glutamate N-acetyltransferase / amino-acid N-acetyltransferase: argJ.

Guanine ribonucleotide biosynthesis, IMP => GDP,GTP (module M00050, complete in this genome)
1) IMP <=> Xanthosine 5'-phosphate. IMP + NAD+ + H2O <=> Xanthosine 5'-phosphate + NADH + H+ (R01130, EC 1.1.1.205). Catalysed by IMP dehydrogenase: HKX69_13695, guaB (HKX69_13700).
2) Xanthosine 5'-phosphate <=> GMP. ATP + Xanthosine 5'-phosphate + Ammonia <=> AMP + Diphosphate + GMP (R01230, EC 6.3.5.2). Catalysed by GMP synthase (glutamine-hydrolysing): guaA (HKX69_13640). Alternatively: ATP + Xanthosine 5'-phosphate + L-Glutamine + H2O <=> AMP + Diphosphate + GMP + L-Glutamate (R01231, EC 6.3.5.2). Catalysed by GMP synthase (glutamine-hydrolysing): guaA.
3) GMP <=> GDP. ATP + GMP <=> ADP + GDP (R00332, EC 2.7.4.8). Catalysed by guanylate kinase: gmk (HKX69_28865).
4) GDP <=> GTP. ATP + GDP <=> ADP + GTP (R00330, EC 2.7.4.6). Catalysed by nucleoside-diphosphate kinase: ndk.

Pyrimidine ribonucleotide biosynthesis, UMP => UDP/UTP,CDP/CTP (module M00052, complete in this genome)
1) UMP <=> UDP. ATP + UMP <=> ADP + UDP (R00158, EC 2.7.4.22). Catalysed by uridylate kinase: HKX69_09485.
2) UDP <=> UTP. ATP + UDP <=> ADP + UTP (R00156, EC 2.7.4.6). Catalysed by nucleoside-diphosphate kinase: ndk.
3) UTP <=> CTP. ATP + UTP + Ammonia <=> ADP + Orthophosphate + CTP (R00571, EC 6.3.4.2). Catalysed by CTP synthase: HKX69_27250. Alternatively: ATP + UTP + L-Glutamine + H2O <=> ADP + Orthophosphate + CTP + L-Glutamate (R00573, EC 6.3.4.2). Catalysed by CTP synthase: HKX69_27250.
4) CTP <=> CDP. ATP + CDP <=> ADP + CTP (R00570, EC 2.7.4.6). Catalysed by nucleoside-diphosphate kinase: ndk.

Ectoine biosynthesis, aspartate => ectoine (module M00033, complete in this genome)
1) L-Aspartate <=> 4-Phospho-L-aspartate. Reaction R00480 (HKX69_16085), as in step 1 of module M00016.
2) 4-Phospho-L-aspartate <=> L-Aspartate 4-semialdehyde. Reaction R02291 (HKX69_16080, HKX69_22755), as in step 2 of module M00016.
3) L-Aspartate 4-semialdehyde <=> L-2,4-Diaminobutanoate. L-Glutamate + L-Aspartate 4-semialdehyde <=> 2-Oxoglutarate + L-2,4-Diaminobutanoate (R06977, EC 2.6.1.76). Catalysed by diaminobutyrate-2-oxoglutarate transaminase: HKX69_08690, ectB (HKX69_26730).
4) L-2,4-Diaminobutanoate <=> N(gamma)-Acetyldiaminobutyrate. L-2,4-Diaminobutanoate + Acetyl-CoA <=> N(gamma)-Acetyldiaminobutyrate + CoA (R06978, EC 2.3.1.178). Catalysed by L-2,4-diaminobutyric acid acetyltransferase: ectA (HKX69_26735).
5) N(gamma)-Acetyldiaminobutyrate <=> Ectoine. N(gamma)-Acetyldiaminobutyrate <=> H2O + Ectoine (R06979, EC 4.2.1.108). Catalysed by L-ectoine synthase: HKX69_26725.

NAD biosynthesis, aspartate => quinolinate => NAD (module M00115, complete in this genome)
1) L-Aspartate <=> Iminoaspartate. L-Aspartate + Oxygen <=> Iminoaspartate + Hydrogen peroxide (R00481, EC 1.4.3.16). Catalysed by L-aspartate oxidase: HKX69_15265.
2) Iminoaspartate <=> Quinolinate. Quinolinate + 2 H2O + Orthophosphate <=> Iminoaspartate + Glycerone phosphate (R04292, EC 2.5.1.72). Catalysed by quinolinate synthase: nadA (HKX69_25135).
3) Quinolinate <=> Nicotinate D-ribonucleotide. Nicotinate D-ribonucleotide + Diphosphate + CO2 <=> Quinolinate + 5-Phospho-alpha-D-ribose 1-diphosphate (R03348, EC 2.4.2.19). Catalysed by nicotinate-nucleotide pyrophosphorylase (carboxylating): HKX69_15260.
4) Nicotinate D-ribonucleotide <=> Deamino-NAD+. ATP + Nicotinate D-ribonucleotide <=> Diphosphate + Deamino-NAD+ (R03005, EC 2.7.7.18). Catalysed by nicotinate-nucleotide adenylyltransferase: HKX69_23135.
5) Deamino-NAD+ <=> NAD+. ATP + Deamino-NAD+ + L-Glutamine + H2O <=> AMP + Diphosphate + NAD+ + L-Glutamate (R00257, EC 6.3.5.1). Catalysed by NAD+ synthase (glutamine-hydrolysing): HKX69_16035.

Pantothenate biosynthesis, valine/L-aspartate => pantothenate (module M00119, complete in this genome)
1) L-Valine <=> 3-Methyl-2-oxobutanoic acid. Reaction R01214 (HKX69_10060, HKX69_28535), as in step 5 of module M00019.
2) 3-Methyl-2-oxobutanoic acid <=> 2-Dehydropantoate. 5,10-Methylenetetrahydrofolate + 3-Methyl-2-oxobutanoic acid + H2O <=> Tetrahydrofolate + 2-Dehydropantoate (R01226, EC 2.1.2.11). Catalysed by 3-methyl-2-oxobutanoate hydroxymethyltransferase: panB (HKX69_24630).
3) 2-Dehydropantoate <=> (R)-Pantoate. (R)-Pantoate + NADP+ <=> 2-Dehydropantoate + NADPH + H+ (R02472, EC 1.1.1.169). Catalysed by 2-dehydropantoate 2-reductase: HKX69_05155, HKX69_07230, HKX69_24180.
4) New starting compound: L-Aspartate <=> beta-Alanine. L-Aspartate <=> beta-Alanine + CO2 (R00489, EC 4.1.1.11, 4.1.1.15). Catalysed by aspartate 1-decarboxylase: HKX69_03745; glutamate decarboxylase: HKX69_15420.
5) (R)-Pantoate + beta-Alanine <=> Pantothenate. ATP + (R)-Pantoate + beta-Alanine <=> AMP + Diphosphate + Pantothenate (R02473, EC 6.3.2.1). Catalysed by pantoate--beta-alanine ligase: HKX69_15270.

Coenzyme A biosynthesis, pantothenate => CoA (module M00120, complete in this genome)
1) Pantothenate <=> D-4'-Phosphopantothenate. ATP + Pantothenate <=> ADP + D-4'-Phosphopantothenate (R03018, EC 2.7.1.33). Catalysed by type I pantothenate kinase: HKX69_13860; type III pantothenate kinase: HKX69_15255.
2) D-4'-Phosphopantothenate <=> (R)-4'-Phosphopantothenoyl-L-cysteine. CTP + D-4'-Phosphopantothenate + L-Cysteine <=> CMP + Diphosphate + (R)-4'-Phosphopantothenoyl-L-cysteine (R04231, EC 6.3.2.5). Catalysed by phosphopantothenoylcysteine decarboxylase / phosphopantothenate---cysteine ligase: coaBC (HKX69_28875).
3) (R)-4'-Phosphopantothenoyl-L-cysteine <=> Pantetheine 4'-phosphate. (R)-4'-Phosphopantothenoyl-L-cysteine <=> Pantetheine 4'-phosphate + CO2 (R03269, EC 4.1.1.36). Catalysed by phosphopantothenoylcysteine decarboxylase / phosphopantothenate---cysteine ligase: coaBC.
4) Pantetheine 4'-phosphate <=> Dephospho-CoA. ATP + Pantetheine 4'-phosphate <=> Diphosphate + Dephospho-CoA (R03035, EC 2.7.7.3). Catalysed by pantetheine-phosphate adenylyltransferase: coaD (HKX69_09735).
5) Dephospho-CoA <=> CoA. ATP + Dephospho-CoA <=> ADP + CoA (R00130, EC 2.7.1.24). Catalysed by dephospho-CoA kinase: HKX69_26010.

Biotin biosynthesis, pimeloyl-ACP/CoA => biotin (module M00123, complete in this genome)
1) Pimeloyl-[acyl-carrier protein] <=> 8-Amino-7-oxononanoate. Pimeloyl-[acyl-carrier protein] + L-Alanine <=> 8-Amino-7-oxononanoate + Acyl-carrier protein + CO2 (R10124, EC 2.3.1.47). Catalysed by 8-amino-7-oxononanoate synthase: HKX69_30130.
2) New starting compound: Pimeloyl-CoA <=> 8-Amino-7-oxononanoate. Pimeloyl-CoA + L-Alanine <=> 8-Amino-7-oxononanoate + CoA + CO2 (R03210, EC 2.3.1.47). Catalysed by 8-amino-7-oxononanoate synthase: HKX69_30130.
3) 8-Amino-7-oxononanoate <=> 7,8-Diaminononanoate. S-Adenosyl-L-methionine + 8-Amino-7-oxononanoate <=> S-Adenosyl-4-methylthio-2-oxobutanoate + 7,8-Diaminononanoate (R03231, EC 2.6.1.62). Catalysed by adenosylmethionine---8-amino-7-oxononanoate aminotransferase: HKX69_30120.
4) 7,8-Diaminononanoate <=> Dethiobiotin. ATP + 7,8-Diaminononanoate + CO2 <=> ADP + Orthophosphate + Dethiobiotin (R03182, EC 6.3.3.3). Catalysed by dethiobiotin synthetase: bioD (HKX69_30115).
